One subsystem of Alcanivorax-pacificus (paromita98/RECONSTRUCTION-OF-GENOME-SCALE-METABOLIC-MODEL), a genome-scale metabolic model of Isoalcanivorax pacificus: 3 reactions and 1 gene.

- NAD + Isocitrate => CO2 + NADH + 2-Oxoglutarate in the cytosol. Isocitrate:NAD+ oxidoreductase (decarboxylating) (EC 1.1.1.286, 1.1.1.41), no gene assigned.
- H2O + NAD + Saccharopine <=> H+ + NADH + 2-Oxoglutarate + L-Lysine in the cytosol. N6-(L-1,3-Dicarboxypropyl)-L-lysine:NAD+ oxidoreductase (L-lysine-forming) (EC 1.5.1.7), encoded by NZ_CP004387_1_1571698_1572714.
- 2-Oxoglutarate + L-2-Aminoadipate <=> L-Glutamate + 2-Oxoadipate in the cytosol. L-2-Aminoadipate:2-oxoglutarate aminotransferase (EC 2.6.1.39), no gene assigned.

Subsystem: L-lysine biosynthesis IV